One subsystem of Path2Models BMID000000141490, a genome-scale metabolic model of Metallosphaera sedula (strain ATCC 51363 / DSM 5348): 2 reactions and 4 genes.
The model assigns no subsystems; reactions are grouped by the KEGG pathway of their KEGG reaction, so a group may be only a fragment of its pathway. Arrows are two-way because the pipeline did not curate directions.

- 2-oxoglutarate + L-phenylalanine ⇌ keto-phenylpyruvate + L-glutamate in the intracellular. L-Phenylalanine:2-oxoglutarate aminotransferase (EC 2.6.1.1, 2.6.1.24, 2.6.1.42, 2.6.1.5, 2.6.1.57, 2.6.1.58, 2.6.1.60, 2.6.1.7, 2.6.1.9), encoded by hisC [Msed_1942] or MSED_RS11165 [Msed_2182] or MSED_RS08585 [Msed_1684] or MetaCyc_GH1O_1707_MONOMER.
- pyruvate + L-phenylalanine ⇌ keto-phenylpyruvate + L-alanine zwitterion in the intracellular. L-phenylalanine:pyruvate aminotransferase (EC 2.6.1.58), encoded by MSED_RS08585 [Msed_1684] or hisC [Msed_1942] or MSED_RS11165 [Msed_2182].

Subsystem: Tropane, piperidine and pyridine alkaloid biosynthesis